vanillin and vanillate degradation I in an organism or community that the file does not name
Subsystem of GCA_000012845.1 (dienerlab/2026_strain_course), a genome-scale metabolic model of an organism or community that the file does not name. It holds 3 reactions and 1 gene.

- H2O + NAD + Vanillin -> 2 H+ + NADH + Vanillate in the cytosol. vanillin:NAD oxidoreductase (EC 1.2.1.67), encoded by CP000140_1_2118.
- NAD + D-glucose-6-phosphate -> H+ + NADH + 6-phospho-D-glucono-1-5-lactone in the cytosol. G6PDH1 (EC 1.2.1.67), encoded by CP000140_1_2118.
- H2O + NAD + Protocatechualdehyde <-> H+ + NADH + Protocatechuate in the cytosol. Vanillin: NAD oxidoreductase (34dhbald) (EC 1.2.1.67), encoded by CP000140_1_2118.